One subsystem of sbicolor_3.1.1_plastid_Thylakoid_Reconstruction_ComplexFix_070224 (samseaver/RNASeq_Enzyme_Abundance), a genome-scale metabolic model of an organism or community that the file does not name: 12 reactions and 4 genes.
The model file names no subsystems; reactions are grouped by the subsystem or pathway that their identifiers have in BiGG, VMH, KEGG or MetaCyc, so a group may be only a fragment of its pathway.

1. acetyl-CoA:4-methylthio-2-oxobutanoate C-acetyltransferase(thioester-hydrolysing, carboxymethyl-forming), EC 2.3.3.-
   4-methylthio 2-oxobutyrate + H2O + Acetyl-CoA → CoA + H+ + 2-(2'-Methylthio)ethylmalate  (d0)
   Genes: Sobic.008G012400 or Sobic.005G030100

2. 2-(2'-methylthio)ethylmalate hydroxymutase, EC 5.4.4.-
   2-(2'-Methylthio)ethylmalate ⇌ 3-(2'-Methylthio)ethylmalate  (d0)
   Genes: Sobic.004G023900 or Sobic.004G296800

3. acetyl-CoA:9-methylthio-2-oxononanoate C-acetyltransferase(thioester-hydrolysing, carboxymethyl-forming), EC 2.3.3.-
   9-Methylthio-2-nonanoic acid + H2O + Acetyl-CoA → 2-(7'-Methylthio)heptylmalate + CoA + H+  (d0)
   Genes: Sobic.008G012400 or Sobic.005G030100

4. 2-(3'-methylthio)heptylmalate hydroxymutase, EC 5.4.4.-
   2-(7'-Methylthio)heptylmalate ⇌ 3-(7'-Methylthio)heptylmalate  (d0)
   Genes: Sobic.004G023900 or Sobic.004G296800

5. acetyl-CoA:5-methylthio-2-oxopentanoate C-acetyltransferase(thioester-hydrolysing, carboxymethyl-forming), EC 2.3.3.-, 2.3.3.17
   2-Oxo-5-methylthiopentanoic acid + H2O + Acetyl-CoA → 2-(3'-Methylthio)propylmalate + CoA + H+  (d0)
   Genes: Sobic.008G012400 or Sobic.005G030100

6. 2-(3'-methylthio)propylmalate hydroxymutase, EC 5.4.4.-
   2-(3'-Methylthio)propylmalate ⇌ 3-(3'-Methylthio)propylmalate  (d0)
   Genes: Sobic.004G023900 or Sobic.004G296800

7. acetyl-CoA:7-methylthio-2-oxoheptanoate C-acetyltransferase(thioester-hydrolysing, carboxymethyl-forming), EC 2.3.3.-
   2-Oxo-7-methylthioheptanoic acid + H2O + Acetyl-CoA → 2-(5'-Methylthio)pentylmalate + CoA + H+  (d0)
   Genes: Sobic.008G012400 or Sobic.005G030100

8. 2-(3'-methylthio)pentylmalate hydroxymutase, EC 5.4.4.-
   2-(5'-Methylthio)pentylmalate ⇌ 3-(5'-Methylthio)pentylmalate  (d0)
   Genes: Sobic.004G023900 or Sobic.004G296800

9. acetyl-CoA:6-methylthio-2-oxohexanoate C-acetyltransferase(thioester-hydrolysing, carboxymethyl-forming), EC 2.3.3.-
   2-Oxo-6-methylthiohexanoic acid + H2O + Acetyl-CoA → CoA + H+ + 2-(4'-Methylthio)butylmalate  (d0)
   Genes: Sobic.008G012400 or Sobic.005G030100

10. 2-(3'-methylthio)butylmalate hydroxymutase, EC 5.4.4.-
   2-(4'-Methylthio)butylmalate ⇌ 3-(4'-Methylthio)butylmalate  (d0)
   Genes: Sobic.004G023900 or Sobic.004G296800

11. acetyl-CoA:8-methylthio-2-oxooctanoate C-acetyltransferase(thioester-hydrolysing, carboxymethyl-forming), EC 2.3.3.-
   8-Methylthio-2-octanoic acid + H2O + Acetyl-CoA → CoA + H+ + 2-(6'-Methylthio)hexylmalate  (d0)
   Genes: Sobic.008G012400 or Sobic.005G030100

12. 2-(3'-methylthio)hexylmalate hydroxymutase, EC 5.4.4.-
   2-(6'-Methylthio)hexylmalate ⇌ 3-(6'-Methylthio)hexylmalate  (d0)
   Genes: Sobic.004G023900 or Sobic.004G296800

Subsystem: Glucosinolate biosynthesis